Psychrobacter_cryohalolentis_S28_bc23__testmultiplegenomes.RAST.fbamodel (TheMEMOLab/SalmonMicrobialGenomeAtlas_SMGA): Benzoate degradation
Organism: Psychrobacter cryohalolentis
7 reactions and 20 genes.
The model file names no subsystems; reactions are grouped by the subsystem or pathway that their identifiers have in BiGG, VMH, KEGG or MetaCyc, so a group may be only a fragment of its pathway.

reaction | equation | compartment | EC | gene rule | PMID
rxn03897_c0: benzoate 1,2-dioxygenase | NADH + O2 + H+ + Benzoate => NAD + cis-1,2-dihydroxybenzoate | cytosol_0 | 1.14.12.10 | (Psychrobacter_cryohalolentis_S28_bc23__testmultiplegenomes.RAST.CDS.1390 or Psychrobacter_cryohalolentis_S28_bc23__testmultiplegenomes.RAST.CDS.1045) or (Psychrobacter_cryohalolentis_S28_bc23__testmultiplegenomes.RAST.CDS.1046 or Psychrobacter_cryohalolentis_S28_bc23__testmultiplegenomes.RAST.CDS.1391) or (Psychrobacter_cryohalolentis_S28_bc23__testmultiplegenomes.RAST.CDS.1044 or Psychrobacter_cryohalolentis_S28_bc23__testmultiplegenomes.RAST.CDS.1389) | -
rxn00584_c0: 1R 6S 1 6 dihydroxycyclohexa 2 4 diene 1 carboxylate NAD plus oxidoreductase decarboxylating | NAD + cis-1,2-dihydroxybenzoate => NADH + CO2 + Catechol | cytosol_0 | 1.3.1.25 | Psychrobacter_cryohalolentis_S28_bc23__testmultiplegenomes.RAST.CDS.1388 or Psychrobacter_cryohalolentis_S28_bc23__testmultiplegenomes.RAST.CDS.1043 | -
rxn00588_c0: Catechol:oxygen 1,2-oxidoreductase(decyclizing) | O2 + Catechol => 2 H+ + cis,cis-Muconate | cytosol_0 | 1.13.11.1 | Psychrobacter_cryohalolentis_S28_bc23__testmultiplegenomes.RAST.CDS.1047 or Psychrobacter_cryohalolentis_S28_bc23__testmultiplegenomes.RAST.CDS.1392 | -
rxn02483_c0: 4-Carboxymuconolactone carboxy-lyase | H+ + 4-Carboxymuconolactone => CO2 + 3-oxoadipate-enol-lactone | cytosol_0 | 4.1.1.44 | Psychrobacter_cryohalolentis_S28_bc23__testmultiplegenomes.RAST.CDS.815 | -
rxn02144_c0: 4-Carboxymethylbut-3-en-4-olide enol-lactonohydrolase | H2O + 3-oxoadipate-enol-lactone => H+ + 3-Oxoadipate | cytosol_0 | 3.1.1.24 | Psychrobacter_cryohalolentis_S28_bc23__testmultiplegenomes.RAST.CDS.1038 or Psychrobacter_cryohalolentis_S28_bc23__testmultiplegenomes.RAST.CDS.1383 or Psychrobacter_cryohalolentis_S28_bc23__testmultiplegenomes.RAST.CDS.821 | -
rxn02143_c0: Succinyl-CoA:3-oxoadipate CoA-transferase | 5 H+ + Succinyl-CoA + 3-Oxoadipate <=> Succinate + 3-Oxoadipyl-CoA | cytosol_0 | 2.8.3.6 | Psychrobacter_cryohalolentis_S28_bc23__testmultiplegenomes.RAST.CDS.1731 or Psychrobacter_cryohalolentis_S28_bc23__testmultiplegenomes.RAST.CDS.1732 or (Psychrobacter_cryohalolentis_S28_bc23__testmultiplegenomes.RAST.CDS.1386 or Psychrobacter_cryohalolentis_S28_bc23__testmultiplegenomes.RAST.CDS.1041) or (Psychrobacter_cryohalolentis_S28_bc23__testmultiplegenomes.RAST.CDS.1040 or Psychrobacter_cryohalolentis_S28_bc23__testmultiplegenomes.RAST.CDS.1385) | -
rxn03898_c0: rxn03898 | NADPH + O2 + H+ + Benzoate => NADP + cis-1,2-dihydroxybenzoate | cytosol_0 | 1.14.12.10 | (Psychrobacter_cryohalolentis_S28_bc23__testmultiplegenomes.RAST.CDS.1045 or Psychrobacter_cryohalolentis_S28_bc23__testmultiplegenomes.RAST.CDS.1390) or (Psychrobacter_cryohalolentis_S28_bc23__testmultiplegenomes.RAST.CDS.1046 or Psychrobacter_cryohalolentis_S28_bc23__testmultiplegenomes.RAST.CDS.1391) | -